One subsystem of E. coli iJR904 (bioasp/meneco-pp), a genome-scale metabolic model of an organism or community that the file does not name: 9 reactions.
The model file names no subsystems; reactions are grouped by the subsystem or pathway that their identifiers have in BiGG, VMH, KEGG or MetaCyc, so a group may be only a fragment of its pathway.

reaction | equation | compartment | EC | gene rule | PMID
Imidazole-glycerol-3-phosphate synthase | gln-L + 5-[(5-phospho-1-deoxyribulos-1-ylamino)methylideneamino]-1-(5-phosphoribosyl)imidazole-4-carboxamide → H+ + glu-L + D-erythro-1-(Imidazol-4-yl)glycerol 3-phosphate + 5-Amino-1-(5-Phospho-D-ribosyl)imidazole-4-carboxamide | cytosol | 2.4.2.-, 4.1.3.-, 4.3.2. | - | -
Imidazoleglycerol-phosphate dehydratase | D-erythro-1-(Imidazol-4-yl)glycerol 3-phosphate → 3-(Imidazol-4-yl)-2-oxopropyl phosphate + H2O | cytosol | 4.2.1.19 | - | -
Histidinol-phosphate transaminase | glu-L + 3-(Imidazol-4-yl)-2-oxopropyl phosphate → 2-Oxoglutarate + L-Histidinol phosphate | cytosol | 2.6.1.9 | - | -
Histidinol-phosphatase | H2O + L-Histidinol phosphate → Phosphate + L-Histidinol | cytosol | 3.1.3.15 | - | -
Histidinol dehydrogenase | H2O + L-Histidinol + 2 NAD+ → 3 H+ + his-L + 2 NADH | cytosol | 1.1.1.23 | - | -
Phosphoribosylpyrophosphate synthetase | ATP C10H12N5O13P3 + Alpha-D-Ribose 5-phosphate ⇌ H+ + AMP C10H12N5O7P + 5-Phospho-alpha-D-ribose 1-diphosphate | cytosol | 2.7.6.1 | - | -
ATP phosphoribosyltransferase | ATP C10H12N5O13P3 + 5-Phospho-alpha-D-ribose 1-diphosphate → 1-(5-Phosphoribosyl)-ATP + Diphosphate | cytosol | 2.4.2.17 | - | -
Phosphoribosyl-ATP pyrophosphatase | H2O + 1-(5-Phosphoribosyl)-ATP → 1-(5-Phosphoribosyl)-AMP + H+ + Diphosphate | cytosol | 3.6.1.31 | - | -
Phosphoribosyl-AMP cyclohydrolase | H2O + 1-(5-Phosphoribosyl)-AMP → 1-(5-Phosphoribosyl)-5-[(5-phosphoribosylamino)methylideneamino]imidazole-4-carboxamide | cytosol | 3.5.4.19 | - | -

Subsystem: Histidine metabolism